iFF708 (TelmaAfonso/DeYeast): Phospholipid biosynthesis
Organism: Saccharomyces cerevisiae S288C
38 reactions and 28 genes.

1. Choline kinase, EC 2.7.1.32
   ATP_C10H16N5O13P3 + choline_C5H14NO → choline phosphate_C5H14NO4P + ADP_C10H15N5O10P2  (cytosol)
   Genes: CKI1

2. Choline-phosphate cytidylyltransferase, EC 2.7.7.15
   choline phosphate_C5H14NO4P + CTP_C9H16N3O14P3 → diphosphate_H4O7P2 + CDP-choline_C14H26N4O11P2  (cytosol)
   Genes: PCT1

3. Cholinephosphotransferase 1, EC 2.7.8.2
   diglycerides_C5H6O5R2 + CDP-choline_C14H26N4O11P2 → phosphatidylcholines_C10H19NO8PR2 + CMP_C9H14N3O8P  (cytosol)
   Genes: CPT1

4. CDP-diacylglycerol--serine O-phosphatidyltransferase, EC 2.7.8.8
   L-serine_C3H7NO3 + CDP-diacylglycerol_C14H19N3O15P2R2 ⇌ phosphatidylserine_C8H12NO10PR2 + CMP_C9H14N3O8P  (cytosol)
   Genes: CHO1

5. Choline/ethanolaminephosphotransferase 1, EC 2.7.8.1
   CDP-ethanolamine_C11H20N4O11P2 + diglycerides_C5H6O5R2 ⇌ CMP_C9H14N3O8P + phosphatidylethanolamines_C7H12NO8PR2  (cytosol)
   Genes: EPT1

6. Phosphatidylethanolamine N-methyltransferase, EC 2.1.1.17
   S-adenosyl-L-methionine_C15H22N6O5S + phosphatidylethanolamines_C7H12NO8PR2 → phosphatidyl-N-methylethanolamine_C8H14NO8PR2 + S-adenosyl-L-homocysteine_C14H20N6O5S  (cytosol)
   Genes: CHO2

7. Methylene-fatty-acyl-phospholipid synthase, EC 2.1.1.16
   S-adenosyl-L-methionine_C15H22N6O5S + phosphatidyl-N-methylethanolamine_C8H14NO8PR2 → phosphatidyl-N-dimethylethanolamine_C9H16NO8PR2 + S-adenosyl-L-homocysteine_C14H20N6O5S  (cytosol)
   Genes: OPI3

8. Methylene-fatty-acyl-phospholipid synthase, EC 2.1.1.16
   phosphatidyl-N-dimethylethanolamine_C9H16NO8PR2 + S-adenosyl-L-methionine_C15H22N6O5S → phosphatidylcholines_C10H19NO8PR2 + S-adenosyl-L-homocysteine_C14H20N6O5S  (cytosol)
   Genes: OPI3

9. Phosphatidylserine decarboxylase proenzyme 2, EC 4.1.1.65
   phosphatidylserine_C8H12NO10PR2 → phosphatidylethanolamines_C7H12NO8PR2 + CO2_CO2  (cytosol)
   Genes: PSD2

10. Phosphatidate cytidylyltransferase, EC 2.7.7.41
   CTP_C9H16N3O14P3 + phosphatidate_C5H7O8PR2 ⇌ diphosphate_H4O7P2 + CDP-diacylglycerol_C14H19N3O15P2R2  (cytosol)
   Genes: CDS1

11. CDP-diacylglycerol--inositol 3-phosphatidyltransferase, EC 2.7.8.11
   myo-inositol_C6H12O6 + CDP-diacylglycerol_C14H19N3O15P2R2 → CMP_C9H14N3O8P + 1-phosphatidyl-1D-myo-inositols_C11H17O13PR2  (cytosol)
   Genes: PIS1

12. Phosphatidylinositol 4-kinase PIK1, EC 2.7.1.67
   ATP_C10H16N5O13P3 + 1-phosphatidyl-1D-myo-inositols_C11H17O13PR2 → ADP_C10H15N5O10P2 + 1-phosphatidyl-1D-myo-inositol 4-phosphates_C11H18O16P2R2  (cytosol)
   Genes: PIK1

13. 1-phosphatidylinositol-3-phosphate 5-kinase FAB1, EC 2.7.1.150
   ATP_C10H16N5O13P3 + 1-phosphatidyl-1D-myo-inositol 4-phosphates_C11H18O16P2R2 → 1-phosphatidyl-1D-myo-inositol 4,5-bisphosphates_C11H19O19P3R2 + ADP_C10H15N5O10P2  (cytosol)
   Genes: FAB1

14. 1-phosphatidylinositol-4,5-bisphosphate phosphodiesterase 1, EC 3.1.4.11
   1-phosphatidyl-1D-myo-inositol 4,5-bisphosphates_C11H19O19P3R2 → 1D-myo-inositol 1,4,5-trisphosphate_C6H15O15P3 + diglycerides_C5H6O5R2  (cytosol)
   Genes: PLC1

15. Probable phosphatidylinositol-4-phosphate 5-kinase MSS4, EC 2.7.1.68
   ATP_C10H16N5O13P3 + 1-phosphatidyl-1D-myo-inositol 4-phosphates_C11H18O16P2R2 → 1-phosphatidyl-1D-myo-inositol 4,5-bisphosphates_C11H19O19P3R2 + ADP_C10H15N5O10P2  (cytosol)
   Genes: MSS4

16. Phosphatidylinositol kinase homolog TOR1, EC 2.7.11.1
   ATP_C10H16N5O13P3 + 1-phosphatidyl-1D-myo-inositols_C11H17O13PR2 → 1-phosphatidyl-1D-myo-inositol 3-phosphates_C11H18O16P2R2 + ADP_C10H15N5O10P2  (cytosol)
   Genes: TOR1

17. Phosphatidylinositol 4-kinase TOR2, EC 2.7.11.1
   ATP_C10H16N5O13P3 + 1-phosphatidyl-1D-myo-inositols_C11H17O13PR2 → 1-phosphatidyl-1D-myo-inositol 3-phosphates_C11H18O16P2R2 + ADP_C10H15N5O10P2  (cytosol)
   Genes: TOR2

18. Phosphatidylinositol 3-kinase VPS34, EC 2.7.1.137
   ATP_C10H16N5O13P3 + 1-phosphatidyl-1D-myo-inositols_C11H17O13PR2 → 1-phosphatidyl-1D-myo-inositol 3-phosphates_C11H18O16P2R2 + ADP_C10H15N5O10P2  (cytosol)
   Genes: VPS34

19. Phosphatidylinositol 4-kinase STT4, EC 2.7.1.67
   ATP_C10H16N5O13P3 + 1-phosphatidyl-1D-myo-inositols_C11H17O13PR2 → ADP_C10H15N5O10P2 + 1-phosphatidyl-1D-myo-inositol 4-phosphates_C11H18O16P2R2  (cytosol)
   Genes: STT4

20. Lipid phosphate phosphatase 1, EC 3.1.3.-
   diacylglycerol pyrophosphate → phosphate_H3O4P + phosphatidate_C5H7O8PR2  (cytosol)
   Genes: LPP1

21. Diacylglycerol pyrophosphate phosphatase 1, EC 3.1.3.-
   phosphatidate_C5H7O8PR2 → phosphate_H3O4P + diglycerides_C5H6O5R2  (cytosol)
   Genes: DPP1

22. Glycerol-3-phosphate acyltransferase
   0.27 hexadecanoyl-[acp]_C16H31OSR + 0.017 decanoyl-[acp]_C10H19OSR + 0.055 stearoyl-[acp]_C18H35OSR + 0.169 palmitoyl-[acp]_C16H31OSR + 0.062 dodecanoyl-[acp]_C12H23OSR + 0.235 oleoyl-[acp]_C18H33OSR + 0.1 myristoyl-[acp]_C14H27OSR + 0.093 alpha-linolenoyl-[acp]_C18H29OSR + glycerone phosphate_C3H7O6P → acyl-carrier protein_HSR + acylglycerone phosphates  (cytosol)

23. Gcyldihydroxyacetonephosphate reductase
   NADPH_C21H30N7O17P3 + acylglycerone phosphates → NADP(+)_C21H28N7O17P3 + acyl-sn-glycerol 3-phosphates_C4H8O7PR  (cytosol)

24. Probable 1-acyl-sn-glycerol-3-phosphate acyltransferase, EC 2.3.1.51
   0.27 hexadecanoyl-[acp]_C16H31OSR + 0.017 decanoyl-[acp]_C10H19OSR + 0.055 stearoyl-[acp]_C18H35OSR + acyl-sn-glycerol 3-phosphates_C4H8O7PR + 0.169 palmitoyl-[acp]_C16H31OSR + 0.062 dodecanoyl-[acp]_C12H23OSR + 0.235 oleoyl-[acp]_C18H33OSR + 0.1 myristoyl-[acp]_C14H27OSR + 0.093 alpha-linolenoyl-[acp]_C18H29OSR → acyl-carrier protein_HSR + phosphatidate_C5H7O8PR2  (cytosol)
   Genes: SLC1

25. 1-acylglycerol-3-phosphate acyltransferase
   0.27 hexadecanoyl-[acp]_C16H31OSR + 0.017 decanoyl-[acp]_C10H19OSR + 0.055 stearoyl-[acp]_C18H35OSR + acyl-sn-glycerol 3-phosphates_C4H8O7PR + 0.169 palmitoyl-[acp]_C16H31OSR + 0.062 dodecanoyl-[acp]_C12H23OSR + 0.235 oleoyl-[acp]_C18H33OSR + 0.1 myristoyl-[acp]_C14H27OSR + 0.093 alpha-linolenoyl-[acp]_C18H29OSR → acyl-carrier protein_HSR + phosphatidate_C5H7O8PR2  (cytosol)

26. Phosphatidate cytidylyltransferase, EC 2.7.7.41
   phosphatidate_C5H7O8PR2 + CTP_C9H16N3O14P3 ⇌ diphosphate_H4O7P2 + CDP-diacylglycerol_C14H19N3O15P2R2  (mitochondrion)
   Genes: CDS1

27. Cardiolipin synthetase, EC 2.7.8.-
   phosphatidylglycerol_C8H13O10PR2 + CDP-diacylglycerol_C14H19N3O15P2R2 → CMP_C9H14N3O8P + cardiolipin_C13H18O17P2R4  (mitochondrion)
   Genes: CRD1

28. CDP-diacylglycerol--serine O-phosphatidyltransferase, EC 2.7.8.8
   L-serine_C3H7NO3 + CDP-diacylglycerol_C14H19N3O15P2R2 ⇌ CMP_C9H14N3O8P + phosphatidylserine_C8H12NO10PR2  (mitochondrion)
   Genes: CHO1

29. CDP-diacylglycerol--glycerol-3-phosphate 3-phosphatidyltransferase, EC 2.7.8.5
   sn-glycerol 3-phosphate_C3H9O6P + CDP-diacylglycerol_C14H19N3O15P2R2 ⇌ CMP_C9H14N3O8P + phosphatidylglycerophosphate_C8H14O13P2R2  (mitochondrion)
   Genes: PGS1

30. Phosphatidylglycerol phosphate phosphatase A, EC 3.1.3.27
   phosphatidylglycerophosphate_C8H14O13P2R2 → phosphatidylglycerol_C8H13O10PR2 + phosphate_H3O4P  (mitochondrion)

31. Phosphatidylserine decarboxylase proenzyme 1, mitochondrial, EC 4.1.1.65
   phosphatidylserine_C8H12NO10PR2 → phosphatidylethanolamines_C7H12NO8PR2 + CO2_CO2  (mitochondrion)
   Genes: PSD1

32. Glycerol-3-phosphate acyltransferase
   0.27 hexadecanoyl-[acp]_C16H31OSR + 0.017 decanoyl-[acp]_C10H19OSR + 0.055 stearoyl-[acp]_C18H35OSR + sn-glycerol 3-phosphate_C3H9O6P + 0.169 palmitoyl-[acp]_C16H31OSR + 0.062 dodecanoyl-[acp]_C12H23OSR + 0.235 oleoyl-[acp]_C18H33OSR + 0.1 myristoyl-[acp]_C14H27OSR + 0.093 alpha-linolenoyl-[acp]_C18H29OSR → acyl-carrier protein_HSR + acyl-sn-glycerol 3-phosphates_C4H8O7PR  (cytosol)

33. Glycerol-3-phosphate acyltransferase
   0.27 hexadecanoyl-[acp]_C16H31OSR + 0.017 decanoyl-[acp]_C10H19OSR + 0.055 stearoyl-[acp]_C18H35OSR + 0.169 palmitoyl-[acp]_C16H31OSR + 0.062 dodecanoyl-[acp]_C12H23OSR + 0.235 oleoyl-[acp]_C18H33OSR + 0.1 myristoyl-[acp]_C14H27OSR + 0.093 alpha-linolenoyl-[acp]_C18H29OSR + glycerone phosphate_C3H7O6P → acyl-carrier protein_HSR + acylglycerone phosphates  (cytosol)

34. Glycerol-3-phosphate acyltransferas
   0.27 hexadecanoyl-[acp]_C16H31OSR + 0.017 decanoyl-[acp]_C10H19OSR + 0.055 stearoyl-[acp]_C18H35OSR + sn-glycerol 3-phosphate_C3H9O6P + 0.169 palmitoyl-[acp]_C16H31OSR + 0.062 dodecanoyl-[acp]_C12H23OSR + 0.235 oleoyl-[acp]_C18H33OSR + 0.1 myristoyl-[acp]_C14H27OSR + 0.093 alpha-linolenoyl-[acp]_C18H29OSR → acyl-carrier protein_HSR + acyl-sn-glycerol 3-phosphates_C4H8O7PR  (cytosol)

35. Inositol-3-phosphate synthase, EC 5.5.1.4
   alpha-D-glucose 6-phosphate_C6H13O9P → 1D-myo-inositol 3-phosphate_C6H13O9P  (cytosol)
   Genes: INO1

36. Inositol monophosphatase 1, EC 3.1.3.25
   1D-myo-inositol 3-phosphate_C6H13O9P → phosphate_H3O4P + myo-inositol_C6H12O6  (cytosol)
   Genes: INM1

37. Ethanolamine kinase, EC 2.7.1.82
   ATP_C10H16N5O13P3 + ethanolamine_C2H7NO → ethanolamine phosphate_C2H8NO4P + ADP_C10H15N5O10P2  (cytosol)
   Genes: EKI1

38. Ethanolamine-phosphate cytidylyltransferase, EC 2.7.7.14
   ethanolamine phosphate_C2H8NO4P + CTP_C9H16N3O14P3 → CDP-ethanolamine_C11H20N4O11P2 + diphosphate_H4O7P2  (cytosol)
   Genes: ECT1